Vitamin B2 metabolism in Escherichia coli KTE83
Subsystem of AGORA2 Escherichia coli KTE83, a genome-scale metabolic model of Escherichia coli KTE83, version 2.01. It holds 16 reactions and 21 genes.

- D-ribulose 5-phosphate(2-) → 3,4-dihydroxy-2-butanone 4-phosphate + Formate + proton in the cytosol. 3,4-Dihydroxy-2-butanone-4-phosphate synthase (EC 4.1.99.12), encoded by 1182689.3.3597_6.peg.
- 4-(1-D-Ribitylamino)-5-aminouracil + 3,4-dihydroxy-2-butanone 4-phosphate → 6,7-Dimethyl-8-(1-D-ribityl)lumazine + 2 Water + hydrogenphosphate in the cytosol. riboflavin synthase (EC 2.5.1.9), encoded by 1182689.3.393_8.peg.
- 2 6,7-Dimethyl-8-(1-D-ribityl)lumazine → 4-(1-D-Ribitylamino)-5-aminouracil + Riboflavin in the cytosol. riboflavin synthase (EC 2.5.1.9), encoded by 1182689.3.1948_10.peg.
- CTP + Riboflavin ⇌ CDP + FMN + proton in the cytosol. CTP:riboflavin 5-phosphotransferase, encoded by WP_001309778.1.
- FMN + Water → hydrogenphosphate + Riboflavin in the cytosol. Acid Phosphatase (FMN) (EC 3.1.3.2), encoded by WP_000114248.1.
- ATP + Riboflavin → ADP + FMN + proton in the cytosol. Riboflavin Kinase (EC 2.7.1.26), encoded by 1182689.3.5105_19_17.peg.
- ATP + FMN + proton → Flavin adenine dinucleotide oxidized + Diphosphate in the cytosol. FMN Adenylyltransferase (EC 2.7.7.2), encoded by 1182689.3.5105_19_17.peg.
- FMN + proton + Nicotinamide adenine dinucleotide - reduced → Reduced FMN + Nicotinamide adenine dinucleotide in the cytosol. FMN reductase (EC 1.5.1.29), encoded by A1W1_RS16680 or WP_001028095.1.
- 2,5-Diamino-6-(ribosylamino)-4-(3H)-pyrimidinone 5-phosphate + Water + proton → 5-Amino-6-(5-phosphoribosylamino)uracil + Ammonium in the cytosol. diaminohydroxyphosphoribosylaminopryrimidine deaminase (25drapp) (EC 3.5.4.26), encoded by 1182689.3.392_2_5.peg.
- 5-Amino-6-(5-phosphoribosylamino)uracil + proton + Nicotinamide adenine dinucleotide phosphate - reduced → 5-Amino-6-(5-phosphoribitylamino)uracil + Nicotinamide adenine dinucleotide phosphate in the cytosol. 5-amino-6-(5-phosphoribosylamino)uracil reductase (EC 1.1.1.193), encoded by 1182689.3.392_2_5.peg.
- 5-Amino-6-(5-phosphoribitylamino)uracil + Water → 4-(1-D-Ribitylamino)-5-aminouracil + hydrogenphosphate in the cytosol. pyrimidine phosphatase (EC 3.1.3.-), encoded by WP_001309561.1.
- 4 Fe2+ + 4 proton + O2 → 4 Fe3+ + 2 Water in the cytosol. Ferroxidase (EC 1.16.3.1), encoded by A1W1_RS17340.
- GTP + 3 Water → 2,5-Diamino-6-hydroxy-4-(5-phosphoribosylamino)-pyrimidine + Formate + 2 proton + Diphosphate in the cytosol. GTP cyclohydrolase II (EC 3.5.4.25), encoded by 1182689.3.1480.peg.
- 2,5-Diamino-6-hydroxy-4-(5-phosphoribosylamino)-pyrimidine + Water + proton → 5-Amino-6-(5-phosphoribosylamino)uracil + Ammonium in the cytosol. diaminohydroxyphosphoribosylaminopyrimidine deaminase (EC 3.5.4.26), encoded by (A1W1_RS19790 and A1W1_RS19790) or (A1W1_RS05930 or WP_001377034.1).
- ATP + GTP → AMP + Guanosine 3-diphosphate 5-triphosphate + proton in the cytosol. GTP diphosphokinase (EC 2.7.6.5), encoded by A1W1_RS06470 or A1W1_RS01630 or WP_000226815.1.
- Water + NMN → hydrogenphosphate + N-Ribosylnicotinamide in the cytosol. 5-Nucleotidase (dTMP) (EC 3.1.3.35, 3.1.3.5, 3.1.3.89), encoded by (A1W1_RS00135 or A1W1_RS19455) or A1W1_RS23970.